AGORA2 Salmonella enterica subsp enterica serovar Agona str 04 O 05: Ascorbate and aldarate metabolism
Organism: Salmonella enterica subsp enterica serovar Agona str 04 O 05
9 reactions and 16 genes.

1. 2-Dehydro-3-deoxy-L-arabinonate hydro-lyase (2DDPENTHL), EC 4.2.1.43
   2-Dehydro-3-deoxy-L-pentonate → 2,5-Dioxopentanoate + Water  (cytosol)
   Genes: SA04_RS18970 or WP_000048160.1

2. L-ascorbate 6-phosphate lactonase (ASCBPL), EC 3.1.1.-
   L-ascorbate-6-phosphate + Water → 3-keto-L-gulonate-6-phosphate + proton  (cytosol)
   Genes: SA04_RS21745

3. galactarate dehydratase (GALCTD), EC 4.2.1.42
   D-Galactarate → 5-Dehydro-4-deoxy-D-glucarate + Water  (cytosol)
   Genes: (WP_000739136.1 or SA04_RS12060) or (WP_000697849.1 or SA04_RS11760 or SA04_RS19030 or WP_000822143.1)

4. 5-Dehydro-4-deoxy-D-glucarate hydro-lyase (decarboxylating), irreversible (D4DGCDi)
   5-Dehydro-4-deoxy-D-glucarate + proton → 2,5-Dioxopentanoate + Carbon dioxide + Water  (cytosol)
   Genes: WP_000565903.1

5. 5-dehydro-4-deoxyglucarate aldolase (GLCRAL), EC 4.1.2.20
   5-Dehydro-4-deoxy-D-glucarate → 2-Hydroxy-3-oxopropanoate + Pyruvate  (cytosol)
   Genes: SA04_RS12055

6. 2-dehydro-3-deoxyglucarate aldolase (EC 4.1.2.20) (2DH3DGLCA)
   2-Hydroxy-3-oxopropanoate + Pyruvate ⇌ 2-Dehydro-3-deoxy-D-glucarate  (cytosol)
   Genes: SA04_RS12055

7. glucarate dehydratase (GLCRD), EC 4.2.1.40
   D-glucarate(2-) → 5-Dehydro-4-deoxy-D-glucarate + Water  (cytosol)
   Genes: (SA04_RS07795 or WP_000107112.1 or WP_071591117.1) or WP_000282953.1

8. D-glucarate hydro-lyase (GLCRHL), EC 4.2.1.40
   D-glucarate(2-) → 2-Dehydro-3-deoxy-D-glucarate + Water  (cytosol)
   Genes: (WP_071591117.1 or WP_000107112.1 or SA04_RS07795) or WP_000282953.1

9. L-Gulono-1,4-lactone lactonohydrolase (LGCN14LACH)
   L-gulono-1,4-lactone + Water ⇌ L-gulonate + proton  (cytosol)
   Genes: WP_000560527.1

Genes: SA04_RS18970, WP_000048160.1, SA04_RS12055, SA04_RS21745, WP_000565903.1, WP_000739136.1, SA04_RS12060, WP_000697849.1, SA04_RS11760, SA04_RS19030, WP_000822143.1, SA04_RS07795, WP_000107112.1, WP_071591117.1, WP_000282953.1, WP_000560527.1